One subsystem of zhow (y1zh2/the-GEM-of-Kosakonia), a genome-scale metabolic model of an organism or community that the file does not name: 37 reactions and 48 genes.
The model file names no subsystems; reactions are grouped by the subsystem or pathway that their identifiers have in BiGG, VMH, KEGG or MetaCyc, so a group may be only a fragment of its pathway.

1. Murein D,D-endopeptidase (murein3px4p) (periplasm)
   H2O + Two disacharide linked murein units, tripeptide crosslinked tetrapeptide (A2pm->D-ala) (middle of chain) => Two linked disacharide tetrapeptide and tripeptide murein units (uncrosslinked, middle of chain)  (periplasm)
   Genes: orf00489 or orf01351 or orf01456 or orf01501 or orf01829 or orf02451 or orf03376

2. Murein lytic transglycosylase (murein4p3p) (periplasm)
   Two linked disacharide tetrapeptide and tripeptide murein units (uncrosslinked, middle of chain) => N-Acetyl-D-glucosamine(anhydrous)N-Acetylmuramyl-tripeptide + N-Acetyl-D-glucosamine(anhydrous)N-Acetylmuramyl-tetrapeptide  (periplasm)
   Genes: orf00675 or orf00810 or orf00903 or orf01102 or orf01896 or orf02146 or orf02678 or orf03333 or orf03480 or orf03666

3. N-Acetyl-D-glucosamine(anhydrous)N-Acetylmuramyl-tripeptide amidase (periplasm)
   N-Acetyl-D-glucosamine(anhydrous)N-Acetylmuramyl-tripeptide + H2O => L-alanine-D-glutamate-meso-2,6-diaminoheptanedioate + N-Acetyl-D-glucosamine(anhydrous)N-Acetylmuramic acid  (periplasm)
   Genes: orf00809 or orf01209 or orf01912 or orf02875 or orf03894

4. Tripeptide (LalaDgluMdap) transport via ABC system (periplasm)
   L-alanine-D-glutamate-meso-2,6-diaminoheptanedioate [periplasm] + ATP [cytosol] + H2O [cytosol] => L-alanine-D-glutamate-meso-2,6-diaminoheptanedioate [cytosol] + ADP [cytosol] + H+ [cytosol] + Phosphate [cytosol]
   Genes: orf01540 or (orf01451 and orf01452 and orf01453 and orf01454) or (orf02059 and orf02060 and orf02061 and orf02062 and orf02063) or (orf02060 and orf02061 and orf02062 and orf02063 and orf02124)

5. L-alanyl-gamma-D-glutamyl-meso-diaminopimelate hydrolase
   L-alanine-D-glutamate-meso-2,6-diaminoheptanedioate + H2O => Meso-2,6-Diaminoheptanedioate + L-alanine-D-glutamate  (cytosol)
   Genes: orf02123

6. L-alanyl-gamma-glutamate epimerase, EC 5.1.1.20
   L-alanine-D-glutamate <=> L-alanine-L-glutamate  (cytosol)
   Genes: orf02122

7. L-alanyl-gamma-L-glutamate peptidase, EC 3.4.13.18
   L-alanine-L-glutamate + H2O => L-Alanine + L-Glutamate  (cytosol)
   Genes: orf03418

8. UDP-N-acetylmuramate:L-alanyl-gamma-D-glutamyl-meso-diaminopimelate ligase
   L-alanine-D-glutamate-meso-2,6-diaminoheptanedioate + ATP + UDP-N-acetylmuramate => ADP + H+ + Phosphate + UDP-N-acetylmuramoyl-L-alanyl-D-gamma-glutamyl-meso-2,6-diaminopimelate  (cytosol)
   Genes: orf03834

9. GlcNAc-anhMurNAc transport in via proton symport (periplasm)
   N-Acetyl-D-glucosamine(anhydrous)N-Acetylmuramic acid [periplasm] + H+ [periplasm] => N-Acetyl-D-glucosamine(anhydrous)N-Acetylmuramic acid [cytosol] + H+ [cytosol]
   Genes: orf03293

10. N-Acetyl-D-glucosamine(anhydrous)N-Acetylmuramyl beta -1,4-N-acetylglucosaminidase
   N-Acetyl-D-glucosamine(anhydrous)N-Acetylmuramic acid + H2O => N-Acetyl-D-glucosamine + 1,6-anhydrous-N-Acetylmuramate  (cytosol)
   Genes: orf02668

11. N-acetylglucosamine kinase, EC 2.7.1.59
   N-Acetyl-D-glucosamine + ATP => N-Acetyl-D-glucosamine 6-phosphate + ADP + H+  (cytosol)
   Genes: orf02655

12. 1,6-anhydrous-N-Acetylmuramate kinase
   1,6-anhydrous-N-Acetylmuramate + ATP + H2O => N-acetylmuramate 6-phosphate + ADP + H+  (cytosol)
   Genes: orf02435

13. GlcNAc-anhMurNAc tripeptide transport in via proton symport (periplasm)
   N-Acetyl-D-glucosamine(anhydrous)N-Acetylmuramyl-tripeptide [periplasm] + H+ [periplasm] => N-Acetyl-D-glucosamine(anhydrous)N-Acetylmuramyl-tripeptide [cytosol] + H+ [cytosol]
   Genes: orf03293

14. N-Acetyl-D-glucosamine(anhydrous)N-Acetylmuramyl-tripeptide amidase
   N-Acetyl-D-glucosamine(anhydrous)N-Acetylmuramyl-tripeptide + H2O => L-alanine-D-glutamate-meso-2,6-diaminoheptanedioate + N-Acetyl-D-glucosamine(anhydrous)N-Acetylmuramic acid  (cytosol)
   Genes: orf01912 or orf03572

15. N-Acetyl-D-glucosamine(anhydrous)N-Acetylmuramyl-tripeptide beta -1,4-N-acetylglucosaminidase
   N-Acetyl-D-glucosamine(anhydrous)N-Acetylmuramyl-tripeptide + H2O => N-Acetyl-D-glucosamine + 1,6-anhydrous-N-Acetylmuramyl-tripeptide  (cytosol)
   Genes: orf02668

16. Anhydrous-N-Acetylmuramyl-tripeptide amidase
   1,6-anhydrous-N-Acetylmuramyl-tripeptide + H2O => L-alanine-D-glutamate-meso-2,6-diaminoheptanedioate + 1,6-anhydrous-N-Acetylmuramate  (cytosol)
   Genes: orf01912 or orf03572

17. N-Acetyl-D-glucosamine(anhydrous)N-Acetylmuramyl-tetrapeptide amidase (periplasm)
   N-Acetyl-D-glucosamine(anhydrous)N-Acetylmuramyl-tetrapeptide + H2O => L-alanine-D-glutamate-meso-2,6-diaminoheptanedioate-D-alanine + N-Acetyl-D-glucosamine(anhydrous)N-Acetylmuramic acid  (periplasm)
   Genes: orf00809 or orf01209 or orf01912 or orf02875 or orf03894

18. Tetrapeptide L,D-carboxypeptidase (periplasm)
   L-alanine-D-glutamate-meso-2,6-diaminoheptanedioate-D-alanine + H2O => L-alanine-D-glutamate-meso-2,6-diaminoheptanedioate + D-Alanine  (periplasm)
   Genes: orf01456

19. Tetrapeptide (LalaDgluMdapDala) transport via ABC system (periplasm)
   L-alanine-D-glutamate-meso-2,6-diaminoheptanedioate-D-alanine [periplasm] + ATP [cytosol] + H2O [cytosol] => L-alanine-D-glutamate-meso-2,6-diaminoheptanedioate-D-alanine [cytosol] + ADP [cytosol] + H+ [cytosol] + Phosphate [cytosol]
   Genes: orf01540 or (orf01451 and orf01452 and orf01453 and orf01454) or (orf02060 and orf02061 and orf02062 and orf02063) or (orf02059 and orf02060 and orf02061 and orf02062 and orf02063)

20. Tetrapeptide L,D-carboxypeptidase
   L-alanine-D-glutamate-meso-2,6-diaminoheptanedioate-D-alanine + H2O => L-alanine-D-glutamate-meso-2,6-diaminoheptanedioate + D-Alanine  (cytosol)
   Genes: orf01895

21. UDP-N-acetylmuramate:L-alanyl-gamma-D-glutamyl-meso-diaminopimelate-D-alanine ligase
   L-alanine-D-glutamate-meso-2,6-diaminoheptanedioate-D-alanine + ATP + UDP-N-acetylmuramate => ADP + H+ + Phosphate + UDP-N-acetylmuramoyl-L-alanyl-D-gamma-glutamyl-meso-2,6-diaminopimelate-D-alanine  (cytosol)
   Genes: orf03834

22. UDP-N-acetylmuramoyl-L-alanyl-D-gamma-glutamyl-meso-2,6-diaminopimelate-D-alanine L,D-carboxypeptidase
   H2O + UDP-N-acetylmuramoyl-L-alanyl-D-gamma-glutamyl-meso-2,6-diaminopimelate-D-alanine => D-Alanine + UDP-N-acetylmuramoyl-L-alanyl-D-gamma-glutamyl-meso-2,6-diaminopimelate  (cytosol)
   Genes: orf01895

23. N-Acetyl-D-glucosamine(anhydrous)N-Acetylmuramyl-tetrapeptide L,D-carboxypeptidase (periplasmic)
   N-Acetyl-D-glucosamine(anhydrous)N-Acetylmuramyl-tetrapeptide + H2O => D-Alanine + N-Acetyl-D-glucosamine(anhydrous)N-Acetylmuramyl-tripeptide  (periplasm)
   Genes: orf01456

24. GlcNAc-anhMurNAc tetrapeptide transport in via proton symport (periplasm)
   N-Acetyl-D-glucosamine(anhydrous)N-Acetylmuramyl-tetrapeptide [periplasm] + H+ [periplasm] => N-Acetyl-D-glucosamine(anhydrous)N-Acetylmuramyl-tetrapeptide [cytosol] + H+ [cytosol]
   Genes: orf03293

25. N-Acetyl-D-glucosamine(anhydrous)N-Acetylmuramyl-tetrapeptide amidase
   N-Acetyl-D-glucosamine(anhydrous)N-Acetylmuramyl-tetrapeptide + H2O => L-alanine-D-glutamate-meso-2,6-diaminoheptanedioate-D-alanine + N-Acetyl-D-glucosamine(anhydrous)N-Acetylmuramic acid  (cytosol)
   Genes: orf01912 or orf03572

26. N-Acetyl-D-glucosamine(anhydrous)N-Acetylmuramyl-tetrapeptide L,D-carboxypeptidase
   N-Acetyl-D-glucosamine(anhydrous)N-Acetylmuramyl-tetrapeptide + H2O => D-Alanine + N-Acetyl-D-glucosamine(anhydrous)N-Acetylmuramyl-tripeptide  (cytosol)
   Genes: orf01895

27. N-Acetyl-D-glucosamine(anhydrous)N-Acetylmuramyl-tetrapeptide beta -1,4-N-acetylglucosaminidase
   N-Acetyl-D-glucosamine(anhydrous)N-Acetylmuramyl-tetrapeptide + H2O => N-Acetyl-D-glucosamine + 1,6-anhydrous-N-Acetylmuramyl-tetrapeptide  (cytosol)
   Genes: orf02668

28. Anhydrous-N-Acetylmuramyl-tetrapeptide amidase
   1,6-anhydrous-N-Acetylmuramyl-tetrapeptide + H2O => L-alanine-D-glutamate-meso-2,6-diaminoheptanedioate-D-alanine + 1,6-anhydrous-N-Acetylmuramate  (cytosol)
   Genes: orf01912 or orf03572

29. Anhydrous-N-Acetylmuramyl-tetrapeptide L,D-carboxypeptidase
   1,6-anhydrous-N-Acetylmuramyl-tetrapeptide + H2O => D-Alanine + 1,6-anhydrous-N-Acetylmuramyl-tripeptide  (cytosol)
   Genes: orf01895

30. Murein D,D-endopeptidase (murein5px4p) (periplasm)
   H2O + Two disacharide linked murein units, pentapeptide crosslinked tetrapeptide (A2pm->D-ala) (middle of chain) => Two linked disacharide pentapeptide and tetrapeptide murein units (uncrosslinked, middle of chain)  (periplasm)
   Genes: orf00489 or orf01351 or orf01456 or orf01501 or orf01829 or orf02451 or orf03376

31. Murein D,D-endopeptidase (murein4px4px4p) (periplasm)
   H2O + Three disacharide linked murein units (tetrapeptide crosslinked tetrapeptide (A2pm->D-ala) & tetrapeptide corsslinked tetrapeptide (A2pm->D-ala)) (middle of chain) => Three disacharide linked murein units (tetrapeptide crosslinked tetrapeptide (A2pm->D-ala), one uncrosslinked tetrapaptide) (middle of chain)  (periplasm)
   Genes: orf00489 or orf01351 or orf01456 or orf01501 or orf01829 or orf02451 or orf03376

32. Murein lytic transglycosylase (murein4px4p4p) (periplasm)
   Three disacharide linked murein units (tetrapeptide crosslinked tetrapeptide (A2pm->D-ala), one uncrosslinked tetrapaptide) (middle of chain) => N-Acetyl-D-glucosamine(anhydrous)N-Acetylmuramyl-tetrapeptide + Two disacharide linked murein units, tetrapeptide corsslinked tetrapeptide (A2pm->D-ala) (middle of chain)  (periplasm)
   Genes: orf00675 or orf00810 or orf00903 or orf01102 or orf01896 or orf02146 or orf02678 or orf03333 or orf03480 or orf03666

33. Murein D,D-endopeptidase (murein4px4p) (periplasm)
   H2O + Two disacharide linked murein units, tetrapeptide corsslinked tetrapeptide (A2pm->D-ala) (middle of chain) => Two linked disacharide tetrapeptide murein units (uncrosslinked, middle of chain)  (periplasm)
   Genes: orf00489 or orf01351 or orf01456 or orf01501 or orf01829 or orf02451 or orf03376

34. Murein lytic transglycosylase (murein4p4p) (periplasm)
   Two linked disacharide tetrapeptide murein units (uncrosslinked, middle of chain) => 2 N-Acetyl-D-glucosamine(anhydrous)N-Acetylmuramyl-tetrapeptide  (periplasm)
   Genes: orf00675 or orf00810 or orf00903 or orf01102 or orf01896 or orf02146 or orf02678 or orf03333 or orf03480 or orf03666

35. Murein L,D-endopeptidase (murein3px3p) (periplasm)
   H2O + Two disacharide linked murein units, tripeptide crosslinked tripeptide (A2pm->A2pm) (middle of chain) => Two linked disacharide tripeptide murein units (uncrosslinked, middle of chain)  (periplasm)
   Genes: orf00117 or orf00734 or orf00830 or orf01187 or orf01351 or orf02540

36. Murein lytic transglycosylase (murein3p3p) (periplasm)
   Two linked disacharide tripeptide murein units (uncrosslinked, middle of chain) => 2 N-Acetyl-D-glucosamine(anhydrous)N-Acetylmuramyl-tripeptide  (periplasm)
   Genes: orf00675 or orf00810 or orf00903 or orf01102 or orf01896 or orf02146 or orf02678 or orf03333 or orf03480 or orf03666

37. Murein L,D-endopeptidase (murein5px3p) (periplasm)
   H2O + Two disacharide linked murein units, pentapeptide corsslinked tripeptide (A2pm->A2pm) (middle of chain) => Two linked disacharide pentapeptide and tripeptide murein units (uncrosslinked, middle of chain)  (periplasm)
   Genes: orf00117 or orf00734 or orf00830 or orf01187 or orf01351 or orf02540

Subsystem: Murein Recycling